Cardiolipin Biosynthesis CL(11:0/15:0/i-15:0/17:0) (SMP0609709)

Organism: Rattus norvegicus
Category: Metabolite Pathway / Metabolic
Propagated by homology from SMP0184518

Description:
Cardiolipin (CL) is an important component of the inner mitochondrial membrane where it constitutes about 20% of the total lipid composition. It is essential for the optimal function of numerous enzymes that are involved in mitochondrial energy metabolism (Wikipedia). Cardiolipin biosynthesis occurs mainly in the mitochondria, but there also exists an alternative synthesis route for CDP-diacylglycerol that takes place in the endoplasmic reticulum. This second route may supplement this pathway. All membrane-localized enzymes are coloured dark green in the image. First, dihydroxyacetone phosphate (or glycerone phosphate) from glycolysis is used by the cytosolic enzyme glycerol-3-phosphate dehydrogenase [NAD(+)] to synthesize sn-glycerol 3-phosphate. Second, the mitochondrial outer membrane enzyme glycerol-3-phosphate acyltransferase esterifies an acyl-group to the sn-1 position of sn-glycerol 3-phosphate to form 1-acyl-sn-glycerol 3-phosphate (lysophosphatidic acid or LPA). Third, the enzyme 1-acyl-sn-glycerol-3-phosphate acyltransferase converts LPA into phosphatidic acid (PA or 1,2-diacyl-sn-glycerol 3-phosphate) by esterifying an acyl-group to the sn-2 position of the glycerol backbone. PA is then transferred to the inner mitochondrial membrane to continue cardiolipin synthesis. Fourth, magnesium-dependent phosphatidate cytidylyltransferase catalyzes the conversion of PA into CDP-diacylglycerol. Fifth, CDP-diacylglycerol--glycerol-3-phosphate 3-phosphatidyltransferase synthesizes phosphatidylglycerophosphate (PGP). Sixth, phosphatidylglycerophosphatase and protein-tyrosine phosphatase dephosphorylates PGP to form phosphatidylglycerol (PG). Last, cardiolipin synthase catalyzes the synthesis of cardiolipin by transferring a phosphatidyl group from a second CDP-diacylglycerol to PG. It requires a divalent metal cation cofactor.

References:
PMID 15057822, PMID 22673903, PMID 15489334, PMID 15632090